Glycerophospholipid metabolism in Helicobacter pylori UM018 (part 2 of 2)
Subsystem of AGORA2 Helicobacter pylori UM018, a genome-scale metabolic model of Helicobacter pylori UM018, version 2.01. It holds 142 reactions and 31 genes.
Reactions are grouped by the subsystem they have in other AGORA2 strains.

71. anteisopentadecanoyl-CDPdiacylglycerol-serine O-phosphatidyltransferase (PSSAAI15), EC 2.7.8.8
   CDP-1,2-dianteisopentadecanoylglycerol (12-methyl-tetradecanoyl, anteiso-C15) + L-serine => CMP + proton + Phosphatidylserine (12-methyl-tetradecanoyl, anteiso-C15)  (cytoplasm)
   Genes: H264_RS0101895 or WP_001122213.1
   MetaNetX MNXR28687

72. anteisopentadecanoyl-phosphatidylserine decarboxylase (PSDAI15), EC 4.1.1.65
   proton + Phosphatidylserine (12-methyl-tetradecanoyl, anteiso-C15) => Carbon dioxide + Phosphatidylethanolamine (12-methyl-tetradecanoyl, anteiso-C15)  (cytoplasm)
   Genes: WP_024113767.1
   MetaNetX MNXR28693

73. anteisopentadecanoyl-glycerol-3-phosphate O-acyltransferase (G3PATAI15), EC 2.3.1.15
   fa4coa,Anteiso-C15:0 CoA Anteisopentadecanoyl-CoA + Glycerol 3-phosphate + proton => 1-anteisopentadecanoyl-sn-glycerol 3-phosphate (12-methyl-tetradecanoyl, anteiso-C15) + Coenzyme A  (cytoplasm)
   Genes: WP_024113352.1 or (H264_RS0103755 and H264_RS0102970)
   MetaNetX MNXR28666

74. anteisoheptadecanoyl-1-acylglycerol-3-phosphate O-acyltransferase (ACOAAGPATAI17), EC 2.3.1.51
   1-anteisoheptadecanoyl-sn-glycerol 3-phosphate (14-methyl-hexadecanoyl, anteiso-C17) + fa12coa,Anteiso-C17:0 CoA Anteisoheptadecanoyl-CoA => Coenzyme A + 1,2-dianteisoheptadecanoyl-sn-glycerol 3-phosphate (14-methyl-hexadecanoyl, anteiso-C17)  (cytoplasm)
   Genes: WP_024113995.1 or H264_RS0107705
   MetaNetX MNXR28671

75. anteisoheptadecanoyl-phosphatidate cytidylyltransferase (DASYNAI17), EC 2.7.7.41
   CTP + proton + 1,2-dianteisoheptadecanoyl-sn-glycerol 3-phosphate (14-methyl-hexadecanoyl, anteiso-C17) => CDP-1,2-dianteisoheptadecanoylglycerol (14-methyl-hexadecanoyl, anteiso-C17) + Diphosphate  (cytoplasm)
   Genes: WP_024113071.1 or H264_RS0101105
   MetaNetX MNXR80502

76. anteisoheptadecanoyl-CDPdiacylglycerolsn-glycerol-3-phosphate 3-phosphatidyltransferase (PGSAAI17), EC 2.7.8.5
   CDP-1,2-dianteisoheptadecanoylglycerol (14-methyl-hexadecanoyl, anteiso-C17) + Glycerol 3-phosphate => CMP + proton + Phosphatidylglycerophosphate (14-methyl-hexadecanoyl, anteiso-C17)  (cytoplasm)
   Genes: H264_RS0102180 or WP_024113228.1
   MetaNetX MNXR28717

77. anteisoheptadecanoyl-Phosphatidylglycerophosphate phosphohydrolase (PGPPAI17), EC 3.1.3.27
   Water + Phosphatidylglycerophosphate (14-methyl-hexadecanoyl, anteiso-C17) => Phosphatidylglycerol (14-methyl-hexadecanoyl, anteiso-C17) + hydrogenphosphate  (cytoplasm)
   Genes: H264_RS0103820 or WP_024113474.1
   MetaNetX MNXR28723

78. anteisoheptadecanoyl-CDPdiacylglycerol-serine O-phosphatidyltransferase (PSSAAI17), EC 2.7.8.8
   CDP-1,2-dianteisoheptadecanoylglycerol (14-methyl-hexadecanoyl, anteiso-C17) + L-serine => CMP + proton + Phosphatidylserine (14-methyl-hexadecanoyl, anteiso-C17)  (cytoplasm)
   Genes: WP_001122213.1 or H264_RS0101895
   MetaNetX MNXR28684

79. anteisoheptadecanoyl-phosphatidylserine decarboxylase (PSDAI17), EC 4.1.1.65
   proton + Phosphatidylserine (14-methyl-hexadecanoyl, anteiso-C17) => Carbon dioxide + Phosphatidylethanolamine (14-methyl-hexadecanoyl, anteiso-C17)  (cytoplasm)
   Genes: WP_024113767.1
   MetaNetX MNXR28690

80. anteisoheptadecanoyl-glycerol-3-phosphate O-acyltransferase (G3PATAI17), EC 2.3.1.15
   fa12coa,Anteiso-C17:0 CoA Anteisoheptadecanoyl-CoA + Glycerol 3-phosphate => 1-anteisoheptadecanoyl-sn-glycerol 3-phosphate (14-methyl-hexadecanoyl, anteiso-C17) + Coenzyme A  (cytoplasm)
   Genes: WP_024113352.1 or (H264_RS0102970 and H264_RS0103755)
   MetaNetX MNXR28663

81. N-Acyl-L-amino-acid amidohydrolase (ALAAH)
   N-Acyl-L-amino acid + Water <=> R total + proton + L-2-Amino acid  (cytoplasm)
   Genes: WP_024113068.1

82. 6-carboxyhexanoate-CoA ligase (CHCOAL), EC 6.2.1.14
   ATP + Coenzyme A + Pimelate => AMP + Pimeloyl-CoA + Diphosphate  (cytoplasm)
   MetaNetX MNXR1141

83. Choline dehydrogenase (NADP) (CHOLDH)
   Choline + Nicotinamide adenine dinucleotide phosphate <=> betaine aldehyde + proton + Nicotinamide adenine dinucleotide phosphate - reduced  (cytoplasm)
   Genes: H264_RS0105780

84. diacylglycerol kinase (n-C12:0) (DAGK120), EC 2.7.1.107
   1,2-Diacyl-sn-glycerol (didodecanoyl, n-C12:0) + ATP => ADP + proton + 1,2-didodecanoyl-sn-glycerol 3-phosphate  (cytoplasm)
   Genes: WP_024113307.1 or H264_RS0102670
   MetaNetX MNXR94179

85. CDP-diacylglycerol synthetase (n-C12:0) (DASYN120), EC 2.7.7.41
   CTP + proton + 1,2-didodecanoyl-sn-glycerol 3-phosphate => CDP-1,2-didodecanoylglycerol + Diphosphate  (cytoplasm)
   Genes: H264_RS0101105 or WP_024113071.1
   MetaNetX MNXR68647

86. CDP-Diacylglycerol pyrophostatase (n-C12:0) (CDAPPA120), EC 3.6.1.26
   CDP-1,2-didodecanoylglycerol + Water => CMP + 2 proton + 1,2-didodecanoyl-sn-glycerol 3-phosphate  (cytoplasm)
   Genes: H264_RS0104200
   MetaNetX MNXR68488

87. Phosphatidylglycerol synthase (n-C12:0) (PGSA120), EC 2.7.8.5
   CDP-1,2-didodecanoylglycerol + Glycerol 3-phosphate => CMP + proton + Phosphatidylglycerophosphate (didodecanoyl, n-C12:0)  (cytoplasm)
   Genes: H264_RS0102180 or WP_024113228.1
   MetaNetX MNXR69692

88. phosphatidylglycerol phosphate phosphatase (n-C14:0) (PGPP120), EC 3.1.3.27
   Water + Phosphatidylglycerophosphate (didodecanoyl, n-C12:0) => Phosphatidylglycerol (didodecanoyl, n-C12:0) + hydrogenphosphate  (cytoplasm)
   Genes: WP_024113474.1 or H264_RS0103820
   MetaNetX MNXR69680

89. Phosphatidylserine syntase (n-C12:0) (PSSA120), EC 2.7.8.8
   CDP-1,2-didodecanoylglycerol + L-serine => CMP + proton + phosphatidylserine (didodecanoyl, n-C12:0)  (cytoplasm)
   Genes: H264_RS0101895 or WP_001122213.1
   MetaNetX MNXR69812

90. Phosphatidylserine decarboxylase (n-C12:0) (PSD120), EC 4.1.1.65
   proton + phosphatidylserine (didodecanoyl, n-C12:0) => Carbon dioxide + phosphatidylethanolamine (didodecanoyl, n-C12:0)  (cytoplasm)
   Genes: WP_024113767.1
   MetaNetX MNXR84034

91. diacylglycerol kinase (n-C14:0) (DAGK140), EC 2.7.1.107
   1,2-Diacyl-sn-glycerol (ditetradecanoyl, n-C14:0) + ATP => ADP + proton + 1,2-ditetradecanoyl-sn-glycerol 3-phosphate  (cytoplasm)
   Genes: WP_024113307.1 or H264_RS0102670
   MetaNetX MNXR94180

92. diacylglycerol kinase (n-C14:1) (DAGK141), EC 2.7.1.107
   1,2-Diacyl-sn-glycerol (ditetradec-7-enoyl, n-C14:1) + ATP => ADP + proton + 1,2-ditetradec-7-enoyl-sn-glycerol 3-phosphate  (cytoplasm)
   Genes: WP_024113307.1 or H264_RS0102670
   MetaNetX MNXR94181

93. CDP-diacylglycerol synthetase (n-C14:1) (DASYN141), EC 2.7.7.41
   CTP + proton + 1,2-ditetradec-7-enoyl-sn-glycerol 3-phosphate => CDP-1,2-ditetradec-7-enoylglycerol + Diphosphate  (cytoplasm)
   Genes: H264_RS0101105 or WP_024113071.1
   MetaNetX MNXR68649

94. CDP-Diacylglycerol pyrophostatase (n-C14:1) (CDAPPA141), EC 3.6.1.26
   CDP-1,2-ditetradec-7-enoylglycerol + Water => CMP + 2 proton + 1,2-ditetradec-7-enoyl-sn-glycerol 3-phosphate  (cytoplasm)
   Genes: H264_RS0104200
   MetaNetX MNXR68490

95. Phosphatidylglycerol synthase (n-C14:1) (PGSA141), EC 2.7.8.5
   CDP-1,2-ditetradec-7-enoylglycerol + Glycerol 3-phosphate => CMP + proton + Phosphatidylglycerophosphate (ditetradec-7-enoyl, n-C14:1)  (cytoplasm)
   Genes: WP_024113228.1 or H264_RS0102180
   MetaNetX MNXR69694

96. phosphatidylglycerol phosphate phosphatase (n-C14:1) (PGPP141), EC 3.1.3.27
   Water + Phosphatidylglycerophosphate (ditetradec-7-enoyl, n-C14:1) => Phosphatidylglycerol (ditetradec-7-enoyl, n-C14:1) + hydrogenphosphate  (cytoplasm)
   Genes: H264_RS0103820 or WP_024113474.1
   MetaNetX MNXR94244

97. Phosphatidylserine syntase (n-C14:1) (PSSA141), EC 2.7.8.8
   CDP-1,2-ditetradec-7-enoylglycerol + L-serine => CMP + proton + phosphatidylserine (ditetradec-7-enoyl, n-C14:1)  (cytoplasm)
   Genes: H264_RS0101895 or WP_001122213.1
   MetaNetX MNXR69814

98. Phosphatidylserine decarboxylase (n-C14:1) (PSD141), EC 4.1.1.65
   proton + phosphatidylserine (ditetradec-7-enoyl, n-C14:1) => Carbon dioxide + phosphatidylethanolamine (ditetradec-7-enoyl, n-C14:1)  (cytoplasm)
   Genes: WP_024113767.1
   MetaNetX MNXR94266

99. diacylglycerol kinase (n-C16:0) (DAGK160), EC 2.7.1.107
   1,2-Diacyl-sn-glycerol (dihexadecanoyl, n-C16:0) + ATP => ADP + proton + 1,2-dihexadecanoyl-sn-glycerol 3-phosphate  (cytoplasm)
   Genes: WP_024113307.1 or H264_RS0102670
   MetaNetX MNXR82117

100. diacylglycerol kinase (n-C16:1) (DAGK161), EC 2.7.1.107
   1,2-Diacyl-sn-glycerol (dihexadec-9-enoyl, n-C16:1) + ATP => ADP + proton + 1,2-dihexadec-9-enoyl-sn-glycerol 3-phosphate  (cytoplasm)
   Genes: WP_024113307.1 or H264_RS0102670
   MetaNetX MNXR94182

101. CDP-diacylglycerol synthetase (n-C16:1) (DASYN161), EC 2.7.7.41
   CTP + proton + 1,2-dihexadec-9-enoyl-sn-glycerol 3-phosphate => CDP-1,2-dihexadec-9-enoylglycerol + Diphosphate  (cytoplasm)
   Genes: WP_024113071.1 or H264_RS0101105
   MetaNetX MNXR68652

102. CDP-Diacylglycerol pyrophostatase (n-C16:1) (CDAPPA161), EC 3.6.1.26
   CDP-1,2-dihexadec-9-enoylglycerol + Water => CMP + 2 proton + 1,2-dihexadec-9-enoyl-sn-glycerol 3-phosphate  (cytoplasm)
   Genes: H264_RS0104200
   MetaNetX MNXR68493

103. Phosphatidylglycerol synthase (n-C16:1) (PGSA161), EC 2.7.8.5
   CDP-1,2-dihexadec-9-enoylglycerol + Glycerol 3-phosphate => CMP + proton + Phosphatidylglycerophosphate (dihexadec-9-enoyl, n-C16:1)  (cytoplasm)
   Genes: H264_RS0102180 or WP_024113228.1
   MetaNetX MNXR69697

104. phosphatidylglycerol phosphate phosphatase (n-C16:1) (PGPP161), EC 3.1.3.27
   Water + Phosphatidylglycerophosphate (dihexadec-9-enoyl, n-C16:1) => Phosphatidylglycerol (dihexadec-9-enoyl, n-C16:1) + hydrogenphosphate  (cytoplasm)
   Genes: H264_RS0103820 or WP_024113474.1
   MetaNetX MNXR69685

105. Phosphatidylserine syntase (n-C16:1) (PSSA161), EC 2.7.8.8
   CDP-1,2-dihexadec-9-enoylglycerol + L-serine => CMP + proton + phosphatidylserine (dihexadec-9-enoyl, n-C16:1)  (cytoplasm)
   Genes: WP_001122213.1 or H264_RS0101895
   MetaNetX MNXR69816

106. Phosphatidylserine decarboxylase (n-C16:1) (PSD161), EC 4.1.1.65
   proton + phosphatidylserine (dihexadec-9-enoyl, n-C16:1) => Carbon dioxide + phosphatidylethanolamine (dihexadec-9enoyl, n-C16:1)  (cytoplasm)
   Genes: WP_024113767.1
   MetaNetX MNXR84036

107. diacylglycerol kinase (n-C18:0) (DAGK180), EC 2.7.1.107
   1,2-Diacyl-sn-glycerol (dioctadecanoyl, n-C18:0) + ATP => ADP + proton + 1,2-dioctadecanoyl-sn-glycerol 3-phosphate  (cytoplasm)
   Genes: WP_024113307.1 or H264_RS0102670
   MetaNetX MNXR94183

108. diacylglycerol kinase (n-C18:1) (DAGK181), EC 2.7.1.107
   1,2-Diacyl-sn-glycerol (dioctadec-11-enoyl, n-C18:1) + ATP => ADP + proton + 1,2-dioctadec-11-enoyl-sn-glycerol 3-phosphate  (cytoplasm)
   Genes: H264_RS0102670 or WP_024113307.1
   MetaNetX MNXR94184

109. CDP-diacylglycerol synthetase (n-C18:1) (DASYN181), EC 2.7.7.41
   CTP + proton + 1,2-dioctadec-11-enoyl-sn-glycerol 3-phosphate => CDP-1,2-dioctadec-11-enoylglycerol + Diphosphate  (cytoplasm)
   Genes: WP_024113071.1 or H264_RS0101105
   MetaNetX MNXR68654

110. CDP-Diacylglycerol pyrophostatase (n-C18:1) (CDAPPA181), EC 3.6.1.26
   CDP-1,2-dioctadec-11-enoylglycerol + Water => CMP + 2 proton + 1,2-dioctadec-11-enoyl-sn-glycerol 3-phosphate  (cytoplasm)
   Genes: H264_RS0104200
   MetaNetX MNXR68495

111. Phosphatidylglycerol synthase (n-C18:1) (PGSA181), EC 2.7.8.5
   CDP-1,2-dioctadec-11-enoylglycerol + Glycerol 3-phosphate => CMP + proton + Phosphatidylglycerophosphate (dioctadec-11-enoyl, n-C18:1)  (cytoplasm)
   Genes: WP_024113228.1 or H264_RS0102180
   MetaNetX MNXR69699

112. phosphatidylglycerol phosphate phosphatase (n-C18:1) (PGPP181), EC 3.1.3.27
   Water + Phosphatidylglycerophosphate (dioctadec-11-enoyl, n-C18:1) => Phosphatidylglycerol (dioctadec-11-enoyl, n-C18:1) + hydrogenphosphate  (cytoplasm)
   Genes: WP_024113474.1 or H264_RS0103820
   MetaNetX MNXR69687

113. Phosphatidylserine syntase (n-C18:1) (PSSA181), EC 2.7.8.8
   CDP-1,2-dioctadec-11-enoylglycerol + L-serine => CMP + proton + phosphatidylserine (dioctadec-11-enoyl, n-C18:1)  (cytoplasm)
   Genes: H264_RS0101895 or WP_001122213.1
   MetaNetX MNXR69818

114. Phosphatidylserine decarboxylase (n-C18:1) (PSD181), EC 4.1.1.65
   proton + phosphatidylserine (dioctadec-11-enoyl, n-C18:1) => Carbon dioxide + phosphatidylethanolamine (dioctadec-11-enoyl, n-C18:1)  (cytoplasm)
   Genes: WP_024113767.1
   MetaNetX MNXR69807

115. Ethanolamine-Phosphate Cytidylyltransferase (EPCTX), EC 2.7.7.14
   (2-Aminoethyl)phosphonate + CTP + proton => CMP-2-aminoethylphosphonate + Diphosphate  (cytoplasm)
   Genes: H264_RS0105620

116. glycerol-3-phosphate acyltransferase (C12:0) (G3PAT120), EC 2.3.1.15
   Dodecanoyl-ACP (n-C12:0ACP) + Glycerol 3-phosphate => 1-acyl-sn-glycerol 3-phosphate(2-) + acyl carrier protein  (cytoplasm)
   Genes: WP_024113352.1 or (H264_RS0103755 and H264_RS0102970)
   MetaNetX MNXR55513

117. 1-tetradecanoyl-sn-glycerol 3-phosphate O-acyltransferase (n-C12:0) (AGPAT120), EC 2.3.1.51
   1-acyl-sn-glycerol 3-phosphate(2-) + Dodecanoyl-ACP (n-C12:0ACP) => acyl carrier protein + 1,2-didodecanoyl-sn-glycerol 3-phosphate  (cytoplasm)
   Genes: H264_RS0107705 or WP_024113995.1
   MetaNetX MNXR68311

118. glycerol-3-phosphate acyltransferase (C14:0) (G3PAT140), EC 2.3.1.15
   Glycerol 3-phosphate + Myristoyl-ACP (n-C14:0ACP) => 1-tetradecanoyl-sn-glycerol 3-phosphate + acyl carrier protein  (cytoplasm)
   Genes: WP_024113352.1 or (H264_RS0102970 and H264_RS0103755)
   MetaNetX MNXR69065

119. 1-tetradecanoyl-sn-glycerol 3-phosphate O-acyltransferase (n-C14:0) (AGPAT140), EC 2.3.1.51
   1-tetradecanoyl-sn-glycerol 3-phosphate + Myristoyl-ACP (n-C14:0ACP) => acyl carrier protein + 1,2-ditetradecanoyl-sn-glycerol 3-phosphate  (cytoplasm)
   Genes: WP_024113995.1 or H264_RS0107705
   MetaNetX MNXR81582

120. glycerol-3-phosphate acyltransferase (C14:1) (G3PAT141), EC 2.3.1.15
   Glycerol 3-phosphate + cis-tetradec-7-enoyl-[acyl-carrier protein] (n-C14:1) => 1-tetradec-7-enoyl-sn-glycerol 3-phosphate + acyl carrier protein  (cytoplasm)
   Genes: WP_024113352.1 or (H264_RS0103755 and H264_RS0102970)
   MetaNetX MNXR69066

121. 1-tetradec-7-enoyl-sn-glycerol 3-phosphate O-acyltransferase (n-C14:1) (AGPAT141), EC 2.3.1.51
   1-tetradec-7-enoyl-sn-glycerol 3-phosphate + cis-tetradec-7-enoyl-[acyl-carrier protein] (n-C14:1) => acyl carrier protein + 1,2-ditetradec-7-enoyl-sn-glycerol 3-phosphate  (cytoplasm)
   Genes: H264_RS0107705 or WP_024113995.1
   MetaNetX MNXR68313

122. glycerol-3-phosphate acyltransferase (C16:0) (G3PAT160), EC 2.3.1.15
   Glycerol 3-phosphate + Palmitoyl-ACP (n-C16:0ACP) => 1-hexadecanoyl-sn-glycerol 3-phosphate + acyl carrier protein  (cytoplasm)
   Genes: WP_024113352.1 or (H264_RS0103755 and H264_RS0102970)
   MetaNetX MNXR69067

123. 1-hexadecanoyl-sn-glycerol 3-phosphate O-acyltransferase (n-C16:0) (AGPAT160), EC 2.3.1.51
   1-hexadecanoyl-sn-glycerol 3-phosphate + Palmitoyl-ACP (n-C16:0ACP) => acyl carrier protein + 1,2-dihexadecanoyl-sn-glycerol 3-phosphate  (cytoplasm)
   Genes: H264_RS0107705 or WP_024113995.1
   MetaNetX MNXR81583

124. glycerol-3-phosphate acyltransferase (C16:1) (G3PAT161), EC 2.3.1.15
   Glycerol 3-phosphate + cis-hexadec-9-enoyl-[acyl-carrier protein] (n-C16:1) => 1-hexadec-9-enoyl-sn-glycerol 3-phosphate + acyl carrier protein  (cytoplasm)
   Genes: WP_024113352.1 or (H264_RS0102970 and H264_RS0103755)
   MetaNetX MNXR82925

125. 1-hexadec-7-enoyl-sn-glycerol 3-phosphate O-acyltransferase (n-C16:1) (AGPAT161), EC 2.3.1.51
   1-hexadec-9-enoyl-sn-glycerol 3-phosphate + cis-hexadec-9-enoyl-[acyl-carrier protein] (n-C16:1) => acyl carrier protein + 1,2-dihexadec-9-enoyl-sn-glycerol 3-phosphate  (cytoplasm)
   Genes: H264_RS0107705 or WP_024113995.1
   MetaNetX MNXR81585

126. glycerol-3-phosphate acyltransferase (C18:0) (G3PAT180), EC 2.3.1.15
   Glycerol 3-phosphate + Octadecanoyl-ACP (n-C18:0ACP) => 1-octadecanoyl-sn-glycerol 3-phosphate + acyl carrier protein  (cytoplasm)
   Genes: WP_024113352.1 or (H264_RS0103755 and H264_RS0102970)
   MetaNetX MNXR82926

127. 1-octadecanoyl-sn-glycerol 3-phosphate O-acyltransferase (n-C18:0) (AGPAT180), EC 2.3.1.51
   1-octadecanoyl-sn-glycerol 3-phosphate + Octadecanoyl-ACP (n-C18:0ACP) => acyl carrier protein + 1,2-dioctadecanoyl-sn-glycerol 3-phosphate  (cytoplasm)
   Genes: H264_RS0107705 or WP_024113995.1
   MetaNetX MNXR81586

128. glycerol-3-phosphate acyltransferase (C18:1) (G3PAT181), EC 2.3.1.15
   Glycerol 3-phosphate + cis-octadec-11-enoyl-[acyl-carrier protein] (n-C18:1) => 1-octadec-11-enoyl-sn-glycerol 3-phosphate + acyl carrier protein  (cytoplasm)
   Genes: WP_024113352.1 or (H264_RS0102970 and H264_RS0103755)
   MetaNetX MNXR82928

129. 1-octadec-7-enoyl-sn-glycerol 3-phosphate O-acyltransferase (n-C18:1) (AGPAT181), EC 2.3.1.51
   1-octadec-11-enoyl-sn-glycerol 3-phosphate + cis-octadec-11-enoyl-[acyl-carrier protein] (n-C18:1) => acyl carrier protein + 1,2-dioctadec-11-enoyl-sn-glycerol 3-phosphate  (cytoplasm)
   Genes: WP_024113995.1 or H264_RS0107705
   MetaNetX MNXR81588

130. Glycerol-3-Phosphate Dehydrogenase (NAD) (G3PD1), EC 1.1.1.94
   Glycerol 3-phosphate + Nicotinamide adenine dinucleotide <=> Dihydroxyacetone phosphate + proton + Nicotinamide adenine dinucleotide - reduced  (cytoplasm)
   Genes: H264_RS0106795 or H264_RS0106795
   MetaNetX MNXR2438

131. glycerol-3-phosphate dehydrogenase (NADP) (G3PD2), EC 1.1.1.94
   Glycerol 3-phosphate + Nicotinamide adenine dinucleotide phosphate => Dihydroxyacetone phosphate + proton + Nicotinamide adenine dinucleotide phosphate - reduced  (cytoplasm)
   Genes: H264_RS0106795 or H264_RS0106795
   Rhea 11099; KEGG R00844; MetaNetX MNXR99877

132. Phosphatidylcholine:Sterol O-Acyltransferase (HMR_0634), EC 2.3.1.43
   cholesterol + Phosphatidylcholine => lysophosphatidylcholine + cholesterol ester  (cytoplasm)
   Genes: H264_RS0107240 or WP_024113936.1
   Rhea 21207; KEGG R02114

133. Lysolecithin 2,3-acylmutase (LPCHOL23AM)
   2-Acyl-Sn-Glycero-3-Phosphocholine <=> lysophosphatidylcholine  (cytoplasm)
   Genes: WP_024112998.1 or H264_RS0100555 or H264_RS0100900

134. anteisoheptadecanoyl-Diacylglycerol kinase (IAHDGK), EC 2.7.1.107
   1,2-Dianteisoheptadecanoyl-sn-glycerol + ATP => ADP + proton + 1,2-dianteisoheptadecanoyl-sn-glycerol 3-phosphate (14-methyl-hexadecanoyl, anteiso-C17)  (cytoplasm)
   Genes: H264_RS0102670 or WP_024113307.1
   MetaNetX MNXR28711

135. anteisopentadecanoyl-Diacylglycerol kinase (IAPDGK), EC 2.7.1.107
   1,2-Dianteisopentadecanoyl-sn-glycerol + ATP => ADP + proton + 1,2-dianteisopentadecanoyl-sn-glycerol 3-phosphate (12-methyl-tetradecanoyl, anteiso-C15)  (cytoplasm)
   Genes: H264_RS0102670 or WP_024113307.1
   MetaNetX MNXR28714

136. isoheptadecanoyl-Diacylglycerol kinase (IHDGK), EC 2.7.1.107
   1,2-Diisoheptadecanoyl-sn-glycerol + ATP => ADP + proton + 1,2-diisoheptadecanoyl-sn-glycerol 3-phosphate (15-methyl-hexadecanoyl, iso-C17)  (cytoplasm)
   Genes: WP_024113307.1 or H264_RS0102670
   MetaNetX MNXR28710

137. isohexadecanoyl-Diacylglycerol kinase (IHXDGK), EC 2.7.1.107
   1,2-Diisohexadecanoyl-sn-glycerol + ATP => ADP + proton + 1,2-diisohexadecanoyl-sn-glycerol 3-phosphate (14-methyl-pentadecanoyl, iso-C16)  (cytoplasm)
   Genes: H264_RS0102670 or WP_024113307.1
   MetaNetX MNXR28715

138. isopentadecanoyl-Diacylglycerol kinase (IPDGK), EC 2.7.1.107
   1,2-Diisopentadecanoyl-sn-glycerol + ATP => ADP + proton + 1,2-diisopentadecanoyl-sn-glycerol 3-phosphate (13-methyl-tetradecanoyl, iso-C15)  (cytoplasm)
   Genes: H264_RS0102670 or WP_024113307.1
   MetaNetX MNXR28713

139. isotetradecanoyl-Diacylglycerol kinase (ITDGK), EC 2.7.1.107
   1,2-Diisotetradecanoyl-sn-glycerol + ATP => ADP + proton + 1,2-diisotetradecanoyl-sn-glycerol 3-phosphate (12-methyl-tridecanoyl, iso-C14)  (cytoplasm)
   Genes: H264_RS0102670 or WP_024113307.1
   MetaNetX MNXR28712

140. CTP:N-methylethanolamine-phosphate cytidylyltransferase (MEAPCT)
   N-methylethanolaminium phosphate(1-) + CTP + proton <=> CDP-N-methylethanolamine + Diphosphate  (cytoplasm)
   Genes: H264_RS0102165

141. Phosphoethanolamine Cytidyltransferase (PETHCT), EC 2.7.7.14
   CTP + O-phosphonatoethanaminium(1-) + proton => CDP-ethanolamine(1-) + Diphosphate  (cytoplasm)
   Genes: H264_RS0105620
   Rhea 24595; KEGG R02038; MetaNetX MNXR102498

142. Alkyl Acylglycerol Phosphoethanolamine Transferase (AGLPET)
   1-alkyl 2-acylglycerol + CDP-ethanolamine(1-) + proton => 1-alkyl 2-acylglycerol 3-phosphoethanolamine + CMP + Water  (cytoplasm)
   Genes: WP_024113848.1 or H264_RS0106600